# Bacterial secretion system - Providencia stuartii 2017-45-35
KEGG pathway ptha03070
Organism: Providencia stuartii 2017-45-35 (Prokaryotes > Bacteria > Enterobacteria > Providencia)
Genes are placed on KEGG's reference pathway by orthology. The organism may not use every step.
Class: Environmental Information Processing > Membrane transport

[Genes]
  tolC (OI982_09115): outer membrane channel protein TolC [K12340]
  tolC (OI982_14225): outer membrane channel protein TolC [K12340]
  OI982_13325: EscV/YscV/HrcV family type III secretion system export apparatus protein [K03230]
  OI982_13350: FliM/FliN family flagellar motor switch protein [K03225]
  secD (OI982_16590): protein translocase subunit SecD [K03072]
  secF (OI982_16595): protein translocase subunit SecF [K03074]
  secE (OI982_14500): preprotein translocase subunit SecE [K03073]
  secG (OI982_10990): preprotein translocase subunit SecG [K03075]
  secY (OI982_11735): preprotein translocase subunit SecY [K03076]
  yajC (OI982_16585): preprotein translocase subunit YajC [K03210]
  yidC (OI982_12675): membrane protein insertase YidC [K03217]
  secA (OI982_19625): preprotein translocase subunit SecA [K03070; EC 7.4.2.8]
  secM (OI982_19620): secA translation cis-regulator SecM [K13301]
  ftsY (OI982_09985): signal recognition particle-docking protein FtsY [K03110]
  secB (OI982_12350): protein-export chaperone SecB [K03071]
  ffh (OI982_18015): signal recognition particle protein [K03106; EC 3.6.5.4]
  tatA (OI982_15390): twin-arginine translocase TatA/TatE family subunit [K03116]
  tatB (OI982_15395): Sec-independent protein translocase protein TatB [K03117]
  tatC (OI982_15400): Sec-independent protein translocase subunit TatC [K03118]
  vgrG (OI982_05115): type VI secretion system tip protein VgrG [K11904]
  vgrG (OI982_07200): type VI secretion system tip protein VgrG [K11904]
  vgrG (OI982_09845): type VI secretion system tip protein VgrG [K11904]
  vgrG (OI982_12055): type VI secretion system tip protein VgrG [K11904]
  vgrG (OI982_13600): type VI secretion system tip protein VgrG [K11904]
  OI982_05110: Hcp family type VI secretion system effector [K11903]
  OI982_08830: Hcp family type VI secretion system effector [K11903]
  OI982_09835: Hcp family type VI secretion system effector [K11903]
  OI982_12050: Hcp family type VI secretion system effector [K11903]
  tssJ (OI982_13545): type VI secretion system lipoprotein TssJ [K11906]
  tssL (OI982_07205): type VI secretion system protein TssL, short form [K11892]
  icmH (OI982_13555): type IVB secretion system protein IcmH/DotU [K11892]
  tssH (OI982_13560): type VI secretion system ATPase TssH [K11907]
